# Cardiolipin Biosynthesis CL(18:4(6Z,9Z,12Z,15Z)/20:3(11Z,14Z,17Z)/18:0/22:6(4Z,7Z,10Z,13Z,16Z,19Z)) (SMP0248274)

Organism: Homo sapiens
Category: Metabolic

## Reactions among these elements
1. Dihydroxyacetone phosphate + NADH => Glycerol 3-phosphate + NAD; enzyme: Glycerol-3-phosphate dehydrogenase [NAD(+)], cytoplasmic (GPD1)
2. Stearidonoyl-CoA + Glycerol 3-phosphate => Coenzyme A + LysoPA(18:4(6Z,9Z,12Z,15Z)/0:0); enzyme: Glycerol-3-phosphate acyltransferase (GPAM)

## Proteins
Glycerol-3-phosphate dehydrogenase [NAD(+)], cytoplasmic (GPD1, P21695); 1-Acyl-sn-glycerol-3-phosphate acyltransferase epsilon (AGPAT5, Q9NUQ2); Phosphatidate cytidylyltransferase 2 (CDS2, O95674); CDP-diacylglycerol--glycerol-3-phosphate 3-phosphatidyltransferase, mitochondrial (PGS1, Q32NB8); Phosphatidylglycerophosphatase and protein-tyrosine phosphatase 1 (PTPMT1, Q8WUK0); Cardiolipin synthase (CRLS1, Q9UJA2); Glycerol-3-phosphate acyltransferase

## Genes in the diagram
GPAM

## Metabolites
CDP-DG(18:0/22:6(4Z,7Z,10Z,13Z,16Z,19Z)); Coenzyme A; Cytidine monophosphate; Cytidine triphosphate; Dihydroxyacetone phosphate; Eicosatrienoyl-CoA; Glycerol 3-phosphate; Hydrogen Ion; LysoPA(18:4(6Z,9Z,12Z,15Z)/0:0); NAD; NADH; PG(16:0/16:0); Phosphate; Pyrophosphate; Stearidonoyl-CoA; Water

## Description
Cardiolipin (CL) is an important component of the inner mitochondrial membrane where it constitutes about 20% of the total lipid composition. It is essential for the optimal function of numerous enzymes that are involved in mitochondrial energy metabolism (Wikipedia). Cardiolipin biosynthesis occurs mainly in the mitochondria, but there also exists an alternative synthesis route for CDP-diacylglycerol that takes place in the endoplasmic reticulum. This second route may supplement this pathway. All membrane-localized enzymes are coloured dark green in the image. First, dihydroxyacetone phosphate (or glycerone phosphate) from glycolysis is used by the cytosolic enzyme glycerol-3-phosphate dehydrogenase [NAD(+)] to synthesize sn-glycerol 3-phosphate. Second, the mitochondrial outer membrane enzyme glycerol-3-phosphate acyltransferase esterifies an acyl-group to the sn-1 position of sn-glycerol 3-phosphate to form 1-acyl-sn-glycerol 3-phosphate (lysophosphatidic acid or LPA). Third, the enzyme 1-acyl-sn-glycerol-3-phosphate acyltransferase converts LPA into phosphatidic acid (PA or 1,2-diacyl-sn-glycerol 3-phosphate) by esterifying an acyl-group to the sn-2 position of the glycerol backbone. PA is then transferred to the inner mitochondrial membrane to continue cardiolipin synthesis. Fourth, magnesium-dependent phosphatidate cytidylyltransferase catalyzes the conversion of PA into CDP-diacylglycerol. Fifth, CDP-diacylglycerol--glycerol-3-phosphate 3-phosphatidyltransferase synthesizes phosphatidylglycerophosphate (PGP). Sixth, phosphatidylglycerophosphatase and protein-tyrosine phosphatase dephosphorylates PGP to form phosphatidylglycerol (PG). Last, cardiolipin synthase catalyzes the synthesis of cardiolipin by transferring a phosphatidyl group from a second CDP-diacylglycerol to PG. It requires a divalent metal cation cofactor.

## References
PMID 16678169, PMID 21173190, PMID 22409430, PMID 16460752, PMID 24549054, PMID 7772607, PMID 14702039, PMID 17974005